One subsystem of SRR9275126.asm1 (Gibbons-Lab/2021_microbiome_course_data), a genome-scale metabolic model of an organism or community that the file does not name: 14 reactions and 11 genes.
The model file names no subsystems; reactions are grouped by the subsystem or pathway that their identifiers have in BiGG, VMH, KEGG or MetaCyc, so a group may be only a fragment of its pathway.

reaction | equation | compartment | EC | gene rule | PMID
Agmatine deaminase | Agmatine + H2O → N-Carbamoylputrescine + Ammonium | cytosol | 3.5.3.12 | k141_40_36 | -
N-carbamoylputrescine amidohydrolase | N-Carbamoylputrescine + 2 H2O + H+ → Bicarbonate + Ammonium + Putrescine | cytosol | - | k141_40_35 | -
Allantoinase | Allantoin + H2O → Allantoate + H+ | cytosol | 3.5.2.5 | k141_29_215 | -
Glycine cleavage system, cytosol | CO2 + 5,10-Methylenetetrahydrofolate + NADH + Ammonium → Glycine + NAD+ + 5,6,7,8-Tetrahydrofolate | cytosol | 1.4.4.2, 1.8.1.4, 2.1.2.10 | k141_31_31 | -
NADH:flavorubredoxin oxidoreductase | H+ + NADH + 2 Nitric oxide → H2O + Nitrous oxide + NAD+ | cytosol | 1.7.1.14 | k141_28_131 or (k141_27_39 and k141_28_131) | -
Nitrous oxide reductase (nadh) | H+ + Nitrous oxide + NADH → H2O + Nitrogen + NAD+ | cytosol | 1.7.99.6 | k141_66_71 | -
Nitrite Reductase (NADPH) | 5 H+ + 3 NADPH + Nitrite → 2 H2O + 3 NADP+ + Ammonium | cytosol | 1.7.1.4 | k141_97_7 | -
Nitrite Reductase (Ubiquinole-8, periplasm) | 2 H+ [periplasm] + Nitrite [periplasm] + 3 Ubiquinol-8 [cytosol] → 2 H2O [periplasm] + Ammonium [periplasm] + 3 Ubiquinone-8 [cytosol] | several | - | k141_18_111 | -
Nitrite Reductase (Menaquinole-8, periplasm) | 2 H+ [periplasm] + 3 Menaquinol 8 [cytosol] + Nitrite [periplasm] → 2 H2O [periplasm] + 3 Menaquinone 8 [cytosol] + Ammonium [periplasm] | several | - | k141_18_111 | -
Nitrite reductase (NADH) | 4 H+ + 3 NADH + Nitrite → H2O + 3 NAD+ + Ammonium hydroxide | cytosol | - | k141_97_7 | -
Nitrite reductase (NADPH) | 4 H+ + 3 NADPH + Nitrite → H2O + 3 NADP+ + Ammonium hydroxide | cytosol | 1.7.1.4 | k141_97_7 | -
Ureidoglycolate hydrolase | H2O + 2 H+ + (-)-Ureidoglycolate → CO2 + Glyoxylate + 2 Ammonium | cytosol | 3.5.1.116, 3.5.3.19 | - | -
Glutamate dehydrogenase (NAD) | L-Glutamate + H2O + NAD+ ⇌ 2-Oxoglutarate + 2 H+ + NADH + Ammonia | cytosol | 1.4.1.2, 1.4.1.3, 1.4.1.4 | k141_92_171 | -
L-glutamate ferredoxin oxidoreductase | 2-Oxoglutarate + 2 Reduced ferredoxin + L-Glutamine + 2 H+ → 2 Oxidized ferredoxin + 2 L-Glutamate | cytosol | 1.4.7.1 | k141_114_48 | -

Subsystem: Nitrogen metabolism